Vitamin A metabolism in Escherichia coli KTE2
Subsystem of AGORA2 Escherichia coli KTE2, a genome-scale metabolic model of Escherichia coli KTE2, version 2.01. It holds 4 reactions and 11 genes.

- NAD+ + All-trans-Retinol <-> H+ + NADH + All-trans-Retinal in the cytosol. Retinol Dehydrogenase (All-Trans) (EC 1.1.1.1, 1.1.1.105), encoded by WP_001362455.1 or WCA_RS15920 or WCA_RS14105 or WCA_RS22075 or WCA_RS18565 or WCA_RS09425 or WP_000645191.1. Rhea 21287; KEGG R02124; MetaNetX MNXR103439.
- All-trans-Retinol <-> 11-cis-retinol in the cytosol. Retinol Isomerase (11-Cis) (EC 5.2.1.7), encoded by WP_001216325.1. MetaNetX MNXR104002.
- Palmitoyl-CoA (n-C16:0CoA) + 11-cis-retinol <-> 11-Cis-Retinyl-Palmitate + CoA in the cytosol. Long-Chain-Alcohol O-Fatty-Acyltransferase (EC 2.3.1.75, 2.3.1.76, 2.3.1.135), encoded by WCA_RS05080 or WP_000582992.1 or WP_000086716.1. KEGG R08381.
- Acyl coenzyme A + All-trans-Retinol <-> Retinyl Ester + CoA + H+ in the cytosol. Acyl-CoA:retinol O-acyltransferase, encoded by WCA_RS05080 or WP_000582992.1 or WP_000086716.1.